Citrate cycle (TCA cycle) in an organism or community that the file does not name
Subsystem of HOT1A3_carveme_annotations_gapfill_model_SEED_model (wosnat/HOT1A3-model), a genome-scale metabolic model of an organism or community that the file does not name. It holds 7 reactions and 9 genes.
The model file names no subsystems; reactions are grouped by the subsystem or pathway that their identifiers have in BiGG, VMH, KEGG or MetaCyc, so a group may be only a fragment of its pathway.

reaction | equation | compartment | EC | gene rule | PMID
rxn00250_c0: Pyruvate:carbon-dioxide ligase (ADP-forming) | ATP + Pyruvate + H2CO3 <-> ADP + Phosphate + Oxaloacetate + H+ | cytosol_0 | 6.4.1.1 | ACZ81_RS20020 | -
rxn00248_c0: (S)-malate:NAD+ oxidoreductase | NAD + L-Malate <-> NADH + Oxaloacetate + H+ | cytosol_0 | 1.1.1.299, 1.1.1.37 | ACZ81_RS16730 | -
rxn00256_c0: acetyl CoA oxaloacetate C acetyltransferase thioester hydrolysing | H2O + Acetyl-CoA + Oxaloacetate -> CoA + H+ + Citrate | cytosol_0 | 2.3.3.1, 2.3.3.16, 2.3.3.3 | ACZ81_RS09770 | -
rxn00974_c0: citrate hydro lyase cis aconitate forming | Citrate <-> H2O + cis-Aconitate | cytosol_0 | 4.2.1.3, 4.2.1.4 | ACZ81_RS01640 or ACZ81_RS03455 | -
rxn01388_c0: isocitrate hydro lyase cis aconitate forming | Isocitrate <-> H2O + cis-Aconitate | cytosol_0 | 4.2.1.3 | ACZ81_RS01640 or ACZ81_RS03455 | -
rxn00285_c0: Succinate:CoA ligase (ADP-forming) | ATP + CoA + Succinate <-> ADP + Phosphate + Succinyl-CoA | cytosol_0 | 6.2.1.5 | ACZ81_RS09805 or ACZ81_RS09810 | -
rxn00799_c0: S malate hydro lyase fumarate forming | L-Malate <-> H2O + Fumarate | cytosol_0 | 4.2.1.2 | ACZ81_RS10130 or ACZ81_RS15485 | -